Transport in Limosilactobacillus reuteri
Subsystem of Lactobacillus reuteri strain RC-14 (Tjmoutinho/Lactobacillus), a genome-scale metabolic model of Limosilactobacillus reuteri. It holds 87 reactions and 54 genes.
The model file names no subsystems; reactions are grouped by the subsystem or pathway that their identifiers have in BiGG, VMH, KEGG or MetaCyc, so a group may be only a fragment of its pathway.

1. hydrogenase (ubiquinone-8: 2 protons) (rxn10118_c), EC 1.18.99.1
   2 H+ [cytosol] + H2 [cytosol] + Ubiquinone-8 [cytosol] → 2 H+ [extracellular] + Ubiquinol-8 [cytosol]
   Genes: 1598_._370_._peg_._1276 or 1598_._370_._peg_._1277

2. L-methionine R-oxide transport via ABC system (rxn05614_c)
   H2O [cytosol] + ATP [cytosol] + L-methionine R-oxide [extracellular] → ADP [cytosol] + Phosphate [cytosol] + H+ [cytosol] + L-methionine R-oxide [cytosol]
   Genes: (1598_._370_._peg_._1607 or 1598_._370_._peg_._375) and 1598_._370_._peg_._377

3. Lead (Pb+2) ABC transporter (rxn10344_c)
   H2O [cytosol] + ATP [cytosol] + Pb [cytosol] → ADP [cytosol] + Phosphate [cytosol] + H+ [cytosol] + Pb [extracellular]
   Genes: 1598_._370_._peg_._1980 or 1598_._370_._peg_._397 or 1598_._370_._peg_._638

4. glycine transport in/out via proton symport (rxn05582_c), EC 2.A.3.1.-
   Glycine [extracellular] + H+ [extracellular] ⇌ Glycine [cytosol] + H+ [cytosol]
   Genes: 1598_._370_._peg_._1516 or 1598_._370_._peg_._1821

5. salicin transport via PEP:Pyr PTS (rxn05647_c)
   Phosphoenolpyruvate [cytosol] + Salicin [extracellular] ⇌ Pyruvate [cytosol] + Salicin-6P [cytosol]
   Genes: 1598_._370_._peg_._1580 or 1598_._370_._peg_._1937

6. D-glucosamine transport via PEP:Pyr PTS (rxn05569_c)
   Phosphoenolpyruvate [cytosol] + GLUM [extracellular] ⇌ Pyruvate [cytosol] + D-Glucosamine phosphate [cytosol]
   Genes: 1598_._370_._peg_._1580 or 1598_._370_._peg_._1937

7. D-fructose transport via PEP:Pyr PTS (rxn05560_c)
   Phosphoenolpyruvate [cytosol] + D-Fructose [extracellular] ⇌ Pyruvate [cytosol] + D-fructose-1-phosphate [cytosol]
   Genes: 1598_._370_._peg_._1580 or 1598_._370_._peg_._1937

8. mannitol transport via PEP:Pyr PTS (rxn05617_c)
   Phosphoenolpyruvate [cytosol] + D-Mannitol [extracellular] ⇌ Pyruvate [cytosol] + D-mannitol-1-phosphate [cytosol]
   Genes: 1598_._370_._peg_._1580 or 1598_._370_._peg_._1937

9. maltose transport via PEP:Pyr PTS (rxn05607_c)
   Phosphoenolpyruvate [cytosol] + Maltose [extracellular] ⇌ Pyruvate [cytosol] + maltose-6-phosphate [cytosol]
   Genes: 1598_._370_._peg_._1580 or 1598_._370_._peg_._1937

10. sucrose transport via PEP:Pyr PTS (rxn05655_c)
   Phosphoenolpyruvate [cytosol] + Sucrose [extracellular] ⇌ Pyruvate [cytosol] + 6-Phosphosucrose [cytosol]
   Genes: 1598_._370_._peg_._1580 or 1598_._370_._peg_._1937

11. Galactitol transport via PEP:Pyr PTS (rxn05567_c)
   Phosphoenolpyruvate [cytosol] + Dulcose [extracellular] ⇌ Pyruvate [cytosol] + Galactitol 1-phosphate [cytosol]
   Genes: (1598_._370_._peg_._1580 or 1598_._370_._peg_._1937) and 1598_._370_._peg_._1327

12. N-Acetyl-D-glucosamine transport via PEP:Pyr PTS (rxn05485_c)
   Phosphoenolpyruvate [cytosol] + N-Acetyl-D-glucosamine [extracellular] ⇌ Pyruvate [cytosol] + N-Acetyl-D-glucosamine 6-phosphate [cytosol]
   Genes: 1598_._370_._peg_._1580 or 1598_._370_._peg_._1937

13. arbutin transport via PEP:Pyr PTS (rxn05501_c)
   Phosphoenolpyruvate [cytosol] + Ursin [extracellular] ⇌ Pyruvate [cytosol] + Arbutin-6P [cytosol]
   Genes: 1598_._370_._peg_._1580 or 1598_._370_._peg_._1937

14. D-sorbitol transport via PEP:Pyr PTS (rxn10184_c)
   Phosphoenolpyruvate [cytosol] + Sorbitol [extracellular] ⇌ Pyruvate [cytosol] + Sorbitol 6-phosphate [cytosol]
   Genes: 1598_._370_._peg_._1580 or 1598_._370_._peg_._1937

15. D-mannose transport via PEP:Pyr PTS (rxn05610_c)
   Phosphoenolpyruvate [cytosol] + D-Mannose [extracellular] ⇌ Pyruvate [cytosol] + D-mannose-6-phosphate [cytosol]
   Genes: 1598_._370_._peg_._1580 or 1598_._370_._peg_._1937

16. D-glucose transport via PEP:Pyr PTS (rxn05226_c)
   D-Glucose [extracellular] + Phosphoenolpyruvate [cytosol] ⇌ Pyruvate [cytosol] + D-glucose-6-phosphate [cytosol]
   Genes: 1598_._370_._peg_._1580 or 1598_._370_._peg_._1937

17. trehalose transport via PEP:Pyr PTS (rxn02005_c)
   Phosphoenolpyruvate [cytosol] + TRHL [extracellular] ⇌ Pyruvate [cytosol] + Trehalose 6-phosphate [cytosol]
   Genes: 1598_._370_._peg_._1580 or 1598_._370_._peg_._1937

18. cellobiose transport via PEP:Pyr PTS (rxn05518_c)
   Phosphoenolpyruvate [cytosol] + CELB [extracellular] ⇌ Pyruvate [cytosol] + cellobiose 6-phoshate [cytosol]
   Genes: 1598_._370_._peg_._1094

19. Cadmium-translocating P-type ATPase (rxn05516_c), EC 3.6.3.3, 3.6.3.46, 3.A.3.-.-
   H2O [cytosol] + ATP [cytosol] + Cd2+ [cytosol] → ADP [cytosol] + Phosphate [cytosol] + H+ [cytosol] + Cd2+ [extracellular]
   Genes: 1598_._370_._peg_._1980 or 1598_._370_._peg_._397 or 1598_._370_._peg_._638

20. H2Ot5 (rxn05319_c)
   H2O [cytosol] → H2O [extracellular]

21. Na+/glutamate symport (rxn05298_c)
   L-Glutamate [extracellular] + Na+ [extracellular] ⇌ L-Glutamate [cytosol] + Na+ [cytosol]
   Genes: 1598_._370_._peg_._2023

22. 4-aminobutyrate/glutamate antiport (rxn10136_c)
   L-Glutamate [extracellular] + GABA [cytosol] ⇌ L-Glutamate [cytosol] + GABA [extracellular]
   Genes: 1598_._370_._peg_._1269 or 1598_._370_._peg_._1270

23. L-arabinose transport via proton symport (rxn05500_c)
   H+ [extracellular] + L-Arabinose [extracellular] ⇌ H+ [cytosol] + L-Arabinose [cytosol]
   Genes: 1598_._370_._peg_._1247

24. D-gluconate transport via proton symport, reversible (rxn05571_c)
   H+ [extracellular] + GLCN [extracellular] ⇌ H+ [cytosol] + GLCN [cytosol]
   Genes: 1598_._370_._peg_._133

25. Ammonia transport via diffusion (rxn05466_c)
   NH3 [extracellular] ⇌ NH3 [cytosol]
   Genes: 1598_._370_._peg_._2

26. arginine/ornithine antiporter (rxn10131_c)
   L-Arginine [extracellular] + Ornithine [cytosol] ⇌ L-Arginine [cytosol] + Ornithine [extracellular]
   Genes: 1598_._370_._peg_._1899 or 1598_._370_._peg_._1947 or 1598_._370_._peg_._1948 or 1598_._370_._peg_._2095 or 1598_._370_._peg_._33

27. iron (II) transport via ABC system (rxn05555_c)
   H2O [cytosol] + ATP [cytosol] + Fe2+ [extracellular] → ADP [cytosol] + Phosphate [cytosol] + H+ [cytosol] + Fe2+ [cytosol]
   Genes: 1598_._370_._peg_._676

28. NMN permease (rxn10181_c)
   Nicotinamide ribonucleotide [extracellular] ⇌ Nicotinamide ribonucleotide [cytosol]
   Genes: 1598_._370_._peg_._660

29. phosphate-transporting ATPase (rxn05145_c), EC 3.6.3.27, 3.A.1.7.-, 7.3.2.1
   H2O [cytosol] + ATP [cytosol] + Phosphate [extracellular] ⇌ ADP [cytosol] + 2 Phosphate [cytosol] + H+ [cytosol]
   Genes: 1598_._370_._peg_._1158 and 1598_._370_._peg_._1159 and 1598_._370_._peg_._1160 and 1598_._370_._peg_._1161

30. nonpolar-amino-acid-transporting ATPase (rxn05219_c), EC 3.6.3.22
   H2O [cytosol] + ATP [cytosol] + L-Methionine [extracellular] → ADP [cytosol] + Phosphate [cytosol] + L-Methionine [cytosol] + H+ [cytosol]
   Genes: (1598_._370_._peg_._1607 or 1598_._370_._peg_._375) and 1598_._370_._peg_._377

31. cytochrome oxidase bo3 (ubiquinol-8: 2.5 protons) (rxn10113_c)
   0.5 O2 [cytosol] + 2.5 H+ [cytosol] + Ubiquinol-8 [cytosol] → H2O [cytosol] + 2.5 H+ [extracellular] + Ubiquinone-8 [cytosol]
   Genes: (1598_._370_._peg_._1276 or 1598_._370_._peg_._1277) and 1598_._370_._peg_._1278

32. zinc transport via ABC system (rxn05150_c), EC 3.A.1.15.-, 7.2.2.s
   H2O [cytosol] + ATP [cytosol] + Zn2+ [extracellular] → ADP [cytosol] + Phosphate [cytosol] + Zn2+ [cytosol] + H+ [cytosol]
   Genes: 1598_._370_._peg_._750

33. D-serine transport via proton symport (rxn05649_c), EC 2.A.3.1.-
   H+ [extracellular] + D-Serine [extracellular] ⇌ H+ [cytosol] + D-Serine [cytosol]
   Genes: 1598_._370_._peg_._1516 or 1598_._370_._peg_._1821

34. SERt2 (rxn05307_c), EC 2.A.42.-.-
   L-Serine [extracellular] + H+ [extracellular] ⇌ L-Serine [cytosol] + H+ [cytosol]
   Genes: 1598_._370_._peg_._1516 or 1598_._370_._peg_._1821

35. D-xylose transport in via proton symport (rxn05671_c)
   H+ [extracellular] + Xylose [extracellular] ⇌ H+ [cytosol] + Xylose [cytosol]
   Genes: 1598_._370_._peg_._1247

36. D-methionine transport via ABC system (rxn05183_c), EC 7.4.2.j
   H2O [cytosol] + ATP [cytosol] + D-Methionine [extracellular] → ADP [cytosol] + Phosphate [cytosol] + H+ [cytosol] + D-Methionine [cytosol]
   Genes: (1598_._370_._peg_._1607 or 1598_._370_._peg_._375) and 1598_._370_._peg_._377

37. Xanthine ion-coupled transport (rxn05202_c), EC 2.A.40.-.-
   H+ [extracellular] + XAN [extracellular] ⇌ H+ [cytosol] + XAN [cytosol]
   Genes: 1598_._370_._peg_._2093

38. riboflavin transport in via proton symport (rxn05645_c)
   H+ [extracellular] + Riboflavin [extracellular] ⇌ H+ [cytosol] + Riboflavin [cytosol]
   Genes: 1598_._370_._peg_._96

39. D-alanine transport via proton symport (rxn05494_c), EC 2.A.3.1.-
   H+ [extracellular] + D-Alanine [extracellular] ⇌ H+ [cytosol] + D-Alanine [cytosol]
   Genes: (1598_._370_._peg_._1516 or 1598_._370_._peg_._1821) or (1598_._370_._peg_._1516 or 1598_._370_._peg_._1821)

40. D-galactose transport in via proton symport (rxn05566_c)
   H+ [extracellular] + Galactose [extracellular] ⇌ H+ [cytosol] + Galactose [cytosol]
   Genes: 1598_._370_._peg_._1247 or 1598_._370_._peg_._2004

41. Na+/malate symporter (rxn05207_c)
   L-Malate [extracellular] + Na+ [extracellular] ⇌ L-Malate [cytosol] + Na+ [cytosol]
   Genes: 1598_._370_._peg_._1880

42. Maltose permease MAL31 (rxn05605_c), EC 2.A.56.-.-
   H+ [extracellular] + L-Malate [extracellular] ⇌ H+ [cytosol] + L-Malate [cytosol]
   Genes: 1598_._370_._peg_._1880

43. L-lysine reversible transport via proton symport (rxn09674_c)
   L-Lysine [extracellular] + H+ [extracellular] ⇌ L-Lysine [cytosol] + H+ [cytosol]
   Genes: 1598_._370_._peg_._1842

44. ATP phosphohydrolase (ferric-ion-transporting) (rxn05195_c), EC 3.6.3.30, 7.2.2.e
   H2O [cytosol] + ATP [cytosol] + fe3 [extracellular] → ADP [cytosol] + Phosphate [cytosol] + H+ [cytosol] + fe3 [cytosol]

45. Proton sodium antiport (rxn05209_c)
   H+ [cytosol] + Na+ [extracellular] ⇌ H+ [extracellular] + Na+ [cytosol]
   Genes: 1598_._370_._peg_._732 or 1598_._370_._peg_._1334 or (1598_._370_._peg_._1334 and 1598_._370_._peg_._412)

46. manganese transport in via proton symport (rxn05618_c), EC 2.A.55.-.-
   Mn2+ [extracellular] + H+ [extracellular] → Mn2+ [cytosol] + H+ [cytosol]
   Genes: 1598_._370_._peg_._1909 or 1598_._370_._peg_._766

47. cobalt transport in/out via permease (no H+) (rxn10474_c)
   Co2+ [cytosol] ⇌ Co2+ [extracellular]
   Genes: 1598_._370_._peg_._2091

48. L-methionine S-oxide transport via ABC system (rxn05613_c)
   H2O [cytosol] + ATP [cytosol] + L-Methionine S-oxide [extracellular] → ADP [cytosol] + Phosphate [cytosol] + H+ [cytosol] + L-Methionine S-oxide [cytosol]
   Genes: (1598_._370_._peg_._1607 or 1598_._370_._peg_._375) and 1598_._370_._peg_._377

49. chlorideion transport out via diffusion (rxn10473_c)
   Cl- [cytosol] ⇌ Cl- [extracellular]
   Genes: 1598_._370_._peg_._1577

50. Transport of a-ketoglutarate, extracellular (rxn05493_c), EC 2.A.1.6.-
   2-Oxoglutarate [extracellular] + H+ [extracellular] ⇌ 2-Oxoglutarate [cytosol] + H+ [cytosol]
   Genes: 1598_._370_._peg_._1880

51. Mercury (Hg+2) ABC transporter (rxn10343_c)
   H2O [cytosol] + ATP [cytosol] + Hg2+ [cytosol] → ADP [cytosol] + Phosphate [cytosol] + H+ [cytosol] + Hg2+ [extracellular]
   Genes: 1598_._370_._peg_._1980 or 1598_._370_._peg_._397 or 1598_._370_._peg_._638

52. ethanolamine transport in/out via proton symport (rxn05551_c), EC 2.A.3.5.-
   H+ [extracellular] + Aminoethanol [extracellular] ⇌ H+ [cytosol] + Aminoethanol [cytosol]
   Genes: 1598_._370_._peg_._1120

53. cytochrome oxidase bd (menaquinol-8: 2 protons) (rxn10806_c)
   0.5 O2 [cytosol] + 2 H+ [cytosol] + Menaquinol 8 [cytosol] → H2O [cytosol] + 2 H+ [extracellular] + Menaquinone 8 [cytosol]
   Genes: (1598_._370_._peg_._1276 or 1598_._370_._peg_._1277) or 1598_._370_._peg_._1278

54. Hypoxanthine ion-coupled transport (rxn05201_c)
   H+ [extracellular] + HYXN [extracellular] ⇌ H+ [cytosol] + HYXN [cytosol]
   Genes: 1598_._370_._peg_._1267

55. Biotin ABC transporter (rxn05223_c)
   H2O [cytosol] + ATP [cytosol] + BIOT [extracellular] → ADP [cytosol] + Phosphate [cytosol] + H+ [cytosol] + BIOT [cytosol]
   Genes: 1598_._370_._peg_._1007

56. O2 transport via diffusion (rxn05468_c)
   O2 [extracellular] ⇌ O2 [cytosol]

57. Uracil permease (rxn05197_c), EC 2.A.40.-.-
   H+ [extracellular] + Uracil [extracellular] ⇌ H+ [cytosol] + Uracil [cytosol]
   Genes: 1598_._370_._peg_._1934

58. ATP phosphohydrolase (polar-amino-acid-importing) (rxn05155_c), EC 3.6.3.21, 7.4.2.1
   H2O [cytosol] + ATP [cytosol] + L-Glutamine [extracellular] → ADP [cytosol] + Phosphate [cytosol] + L-Glutamine [cytosol] + H+ [cytosol]
   Genes: 1598_._370_._peg_._1514 or 1598_._370_._peg_._1854

59. Potassium uptake (rxn05206_c), EC 1.A.1.-.-
   K+ [extracellular] ⇌ K+ [cytosol]
   Genes: 1598_._370_._peg_._1319

60. thiamine transport via ABC system (rxn05177_c), EC 7.6.2.p
   H2O [cytosol] + ATP [cytosol] + Thiamin [extracellular] → ADP [cytosol] + Phosphate [cytosol] + H+ [cytosol] + Thiamin [cytosol]
   Genes: 1598_._370_._peg_._1337 and 1598_._370_._peg_._1338

61. CO2 transporter via diffusion (rxn05467_c)
   CO2 [extracellular] ⇌ CO2 [cytosol]

62. TYRt6 (rxn05301_c), EC 2.A.3.1.-
   H+ [extracellular] + L-Tyrosine [extracellular] → H+ [cytosol] + L-Tyrosine [cytosol]

63. Branched chain amino acid:H+ symporter (Isoleucine) (rxn05244_c)
   H+ [extracellular] + L-Isoleucine [extracellular] → H+ [cytosol] + L-Isoleucine [cytosol]

64. sulfate transport in via proton symport (rxn05651_c), EC 2.A.53.-.-
   Sulfate [extracellular] + H+ [extracellular] → Sulfate [cytosol] + H+ [cytosol]

65. Dephospho-CoA transporter (rxn13781_c)
   2 H+ [extracellular] + Dephospho-CoA [extracellular] → 2 H+ [cytosol] + Dephospho-CoA [cytosol]

66. 4-Hydroxybenzoate transport via proton symport (rxn12549_c)
   H+ [extracellular] + 4-Hydroxybenzoate [extracellular] → H+ [cytosol] + 4-Hydroxybenzoate [cytosol]

67. spermidine transport via ABC system (rxn05175_c), EC 3.6.3.31
   H2O [cytosol] + ATP [cytosol] + Spermidine [extracellular] → ADP [cytosol] + Phosphate [cytosol] + H+ [cytosol] + Spermidine [cytosol]

68. Branched chain amino acid:H+ symporter (Leucine) (rxn05243_c)
   H+ [extracellular] + L-Leucine [extracellular] → H+ [cytosol] + L-Leucine [cytosol]

69. S-methylmethionine permease (rxn09671_c)
   H+ [cytosol] + S-Methyl-L-methionine [cytosol] → H+ [extracellular] + S-Methyl-L-methionine [extracellular]

70. HISt2 (rxn05299_c)
   H+ [extracellular] + L-Histidine [extracellular] → H+ [cytosol] + L-Histidine [cytosol]

71. folate transport via proton simport (rxn05255_c)
   H+ [extracellular] + Folate [extracellular] → H+ [cytosol] + Folate [cytosol]

72. PHEt6 (rxn05306_c), EC 2.A.3.1.-
   L-Phenylalanine [extracellular] + H+ [extracellular] → L-Phenylalanine [cytosol] + H+ [cytosol]

73. Heme transport via ABC system (rxn05148_c)
   H2O [cytosol] + ATP [cytosol] + Heme [extracellular] → ADP [cytosol] + Phosphate [cytosol] + Heme [cytosol] + H+ [cytosol]

74. S-Adenosyl-L-homocysteine transporter (rxn13778_c)
   S-Ribosylhomocysteine [extracellular] → S-Ribosylhomocysteine [cytosol]

75. calcium transport in/out via proton antiporter (rxn05514_c), EC 2.A.19.-.-
   Ca2+ [extracellular] + H+ [cytosol] → Ca2+ [cytosol] + H+ [extracellular]

76. L-tryptophan transport in via proton symport (rxn05663_c), EC 2.A.3.1.-
   L-Tryptophan [extracellular] + H+ [extracellular] → L-Tryptophan [cytosol] + H+ [cytosol]

77. L-valine transport in via proton symport (rxn05669_c)
   H+ [extracellular] + L-Valine [extracellular] → H+ [cytosol] + L-Valine [cytosol]

78. Guanosine ion-coupled transport (rxn05204_c)
   H+ [extracellular] + Guanosine [extracellular] → H+ [cytosol] + Guanosine [cytosol]

79. oxidized glutathione irreversible uniport (rxn09677_c)
   Oxidized glutathione [extracellular] → Oxidized glutathione [cytosol]

80. NADH dehydrogenase (demethylmenaquinone-8 & 2.8 protons) (rxn10124_c), EC 1.6.5.3
   NAD [cytosol] + 2.8 H+ [extracellular] + 2-Demethylmenaquinol 8 [cytosol] → NADH [cytosol] + 3.8 H+ [cytosol] + 2-Demethylmenaquinone 8 [cytosol]

81. Octadecanoate transport via proton symport (rxn10161_c)
   H+ [extracellular] + ocdca [extracellular] → H+ [cytosol] + ocdca [cytosol]

82. CoA transporter (rxn10832_c)
   CoA [extracellular] → CoA [cytosol]

83. Menaquinone transport (rxn12664_c)
   Menaquinone 7 [extracellular] → Menaquinone 7 [cytosol]

84. Copper transport via ABC system (rxn10481_c)
   H2O [cytosol] + ATP [cytosol] + Cu2+ [extracellular] → ADP [cytosol] + Phosphate [cytosol] + Cu2+ [cytosol] + H+ [cytosol]
   Genes: 1598_._370_._peg_._1980 or 1598_._370_._peg_._397 or 1598_._370_._peg_._638

85. Copper-transporting ATPase (rxn05528_c), EC 3.6.3.-, 3.6.3.4, 3.A.3.-.-
   H2O [cytosol] + ATP [cytosol] + Cu2+ [cytosol] → ADP [cytosol] + Phosphate [cytosol] + Cu2+ [extracellular] + H+ [cytosol]
   Genes: 1598_._370_._peg_._1980 or 1598_._370_._peg_._397 or 1598_._370_._peg_._638

86. Mg2+-importing ATPase (rxn10571_c), EC 3.6.3.2, 7.2.2.m
   H2O [cytosol] + ATP [cytosol] + Mg [extracellular] → ADP [cytosol] + Phosphate [cytosol] + H+ [cytosol] + Mg [cytosol]

87. magnesium transport in/out via permease (no H+) (rxn05616_c), EC 1.A.35.-.-
   Mg [cytosol] ⇌ Mg [extracellular]
   Genes: 1598_._370_._peg_._2091